One subsystem of AGORA2 Enterococcus faecium E1576, a genome-scale metabolic model of Enterococcus faecium E1576, version 2.01: 3 reactions and 1 gene.

1. Myo-Inositol 1-Phosphatase, EC 3.1.3.25
   H2O + 1D-myo-inositol 1-phosphate(2-) -> myo-inositol + phosphate  (cytosol)
   Genes: OIA_RS13060
   Rhea 27673; KEGG R01185; MetaNetX MNXR101570

2. Myo-Inositol 3-Phosphatase, EC 3.1.3.25
   H2O + 1D-myo-inositol 3-phosphate(2-) -> myo-inositol + phosphate  (cytosol)
   Genes: OIA_RS13060
   Rhea 30742; KEGG R01187; MetaNetX MNXR101574

3. Myo-Inositol 4-Phosphatase, EC 3.1.3.25
   H2O + 1D-myo-inositol 4-phosphate(2-) -> myo-inositol + phosphate  (cytosol)
   Genes: OIA_RS13060
   Rhea 30738; KEGG R01186; MetaNetX MNXR101579

Subsystem: Inositol phosphate metabolism